universal_model_io (krotlkpt/D_glgC_FBA): Nucleotides
Organism: an organism or community that the file does not name
110 reactions.
The model file names no subsystems; reactions are grouped by the subsystem or pathway that their identifiers have in BiGG, VMH, KEGG or MetaCyc, so a group may be only a fragment of its pathway.

reaction | equation | compartment | EC | gene rule | PMID
ADK3m: Adentylate kinase  GTP | AMP C10H12N5O7P + GTP C10H12N5O14P3 => ADP C10H12N5O10P2 + GDP C10H12N5O11P2 | mitochondrion | 2.7.4.10, 2.7.4.4 | - | -
AMPDA: Adenosine monophosphate deaminase | AMP C10H12N5O7P + H2O + H+ => IMP C10H11N4O8P + Ammonium | cytosol | 3.5.4.17, 3.5.4.6 | - | -
NDPK10: Nucleoside-diphosphate kinase (ATP dIDP) | ATP C10H12N5O13P3 + DIDP; 2'-deoxyinosine-5'-diphosphate(3-) => ADP C10H12N5O10P2 + DITP(4-) | cytosol | 2.7.4.6 | - | -
ADPRDPm: ADPribose diphosphatase (mitochondrial) | ADPribose C15H21N5O14P2 + H2O => AMP C10H12N5O7P + 2 H+ + Alpha-D-Ribose 5-phosphate | mitochondrion | 3.6.1.13 | - | -
AP4AH1: Ap4A hydrolase, asymmetrically | P1,P4-Bis(5'-adenosyl) tetraphosphate + H2O => AMP C10H12N5O7P + ATP C10H12N5O13P3 + 2 H+ | cytosol | 3.6.1.17, 3.6.1.61 | - | -
ATPH1e: ATP diphosphohydrolase | ATP C10H12N5O13P3 + 2 H2O => AMP C10H12N5O7P + 2 H+ + 2 Phosphate | extracellular space | 3.6.1.5 | - | -
CYTDK2m: Cytidine kinase (ATP), mitochondrial | ATP C10H12N5O13P3 + Cytidine => ADP C10H12N5O10P2 + CMP C9H12N3O8P + H+ | mitochondrion | 2.7.1.213, 2.7.1.48 | - | -
CYTK1m: Cytidylate kinase (CMP),mitochondrial | ATP C10H12N5O13P3 + CMP C9H12N3O8P => ADP C10H12N5O10P2 + CDP C9H12N3O11P2 | mitochondrion | 2.7.4.14, 2.7.4.25 | - | -
NDPK3m: ATP:CDP phosphotransferase, mitochondria | ATP C10H12N5O13P3 + CDP C9H12N3O11P2 => ADP C10H12N5O10P2 + CTP C9H12N3O14P3 | mitochondrion | 2.7.4.6 | - | -
CYTDn: Cytidine deaminase, nuclear | Cytidine + H2O + H+ => Ammonium + Uridine | nucleus | 3.5.4.5 | - | -
CYTK10: Cytidylate kinase (CMP,dGTP) | CMP C9H12N3O8P + DGTP C10H12N5O13P3 => CDP C9H12N3O11P2 + DGDP C10H12N5O10P2 | cytosol | - | - | -
CYTK5n: Cytidylate kinase (CMP),nuclear | CMP C9H12N3O8P + GTP C10H12N5O14P3 => CDP C9H12N3O11P2 + GDP C10H12N5O11P2 | nucleus | - | - | -
CYTK6n: Cytidylate kinase (CMP,CTP),nuclear | CMP C9H12N3O8P + CTP C9H12N3O14P3 => 2 CDP C9H12N3O11P2 | nucleus | - | - | -
CYTK7n: Cytidylate kinase (CMP,UTP),nuclear | CMP C9H12N3O8P + UTP C9H11N2O15P3 => CDP C9H12N3O11P2 + UDP C9H11N2O12P2 | nucleus | - | - | -
DCK1m: Deoxycytidine kinase, mitochondrial (ATP) | ATP C10H12N5O13P3 + Deoxycytidine => ADP C10H12N5O10P2 + DCMP C9H12N3O7P + H+ | mitochondrion | 2.7.1.145, 2.7.1.213, 2.7.1.74 | - | -
CYTK2m: Cytidylate kinase (dCMP),mitochondrial | ATP C10H12N5O13P3 + DCMP C9H12N3O7P => ADP C10H12N5O10P2 + DCDP C9H12N3O10P2 | mitochondrion | 2.7.4.13, 2.7.4.14, 2.7.4.25 | - | -
NDPK7m: ATP:dCDP phosphotransferase, mitochondria | ATP C10H12N5O13P3 + DCDP C9H12N3O10P2 => ADP C10H12N5O10P2 + DCTP C9H12N3O13P3 | mitochondrion | 2.7.4.6 | - | -
DCTPDPm: DCTP diphosphatase, mitochondrial | DCTP C9H12N3O13P3 + H2O => DCMP C9H12N3O7P + H+ + Diphosphate | mitochondrion | 3.6.1.12, 3.6.1.65, 3.6.1.9 | - | -
DCK1n: Deoxycytidine kinase, nuclear (ATP) | ATP C10H12N5O13P3 + Deoxycytidine => ADP C10H12N5O10P2 + DCMP C9H12N3O7P + H+ | nucleus | 2.7.1.145, 2.7.1.213, 2.7.1.74 | - | -
CYTK11n: Cytidylate kinase (dCMP,dGTP),nuclear | DCMP C9H12N3O7P + DGTP C10H12N5O13P3 => DCDP C9H12N3O10P2 + DGDP C10H12N5O10P2 | nucleus | - | - | -
CYTK12n: Cytidylate kinase (dCMP,dCTP),nuclear | DCMP C9H12N3O7P + DCTP C9H12N3O13P3 => 2 DCDP C9H12N3O10P2 | nucleus | - | - | -
CYTK13n: Cytidylate kinase (dCMP,dATP),nuclear | DATP C10H12N5O12P3 + DCMP C9H12N3O7P => DADP C10H12N5O9P2 + DCDP C9H12N3O10P2 | nucleus | - | - | -
CYTK14n: Cytidylate kinase (dCMP,CTP),nuclear | DCMP C9H12N3O7P + UTP C9H11N2O15P3 => DCDP C9H12N3O10P2 + UDP C9H11N2O12P2 | nucleus | - | - | -
CYTK2n: Cytidylate kinase (dCMP),nuclear | ATP C10H12N5O13P3 + DCMP C9H12N3O7P => ADP C10H12N5O10P2 + DCDP C9H12N3O10P2 | nucleus | 2.7.4.13, 2.7.4.14, 2.7.4.25 | - | -
CYTK3n: Cytidylate kinase (dCMP,CTP),nuclear | CTP C9H12N3O14P3 + DCMP C9H12N3O7P => CDP C9H12N3O11P2 + DCDP C9H12N3O10P2 | nucleus | - | - | -
CYTK4n: Cytidylate kinase (dCMP,GTP),nuclear | DCMP C9H12N3O7P + GTP C10H12N5O14P3 => DCDP C9H12N3O10P2 + GDP C10H12N5O11P2 | nucleus | - | - | -
INSKm: Insosine kinase, mitochondrial | ATP C10H12N5O13P3 + Inosine => ADP C10H12N5O10P2 + H+ + IMP C10H11N4O8P | mitochondrion | 2.7.1.73 | - | -
NDP10ex: Nucleoside-diphosphatase (IDP), extracellular | H2O + IDP C10H11N4O11P2 => H+ + IMP C10H11N4O8P + Phosphate | extracellular space | 3.6.1.5, 3.6.1.6, 3.6.1.64 | - | -
NDP3ex: Nucleoside-diphosphatase (GDP), extracellular | GDP C10H12N5O11P2 + H2O => GMP C10H12N5O8P + H+ + Phosphate | extracellular space | 3.6.1.42, 3.6.1.5, 3.6.1.6 | - | -
NTD9e: 5'-nucleotidase (GMP), extracellular | GMP C10H12N5O8P + H2O => Guanosine + Phosphate | extracellular space | 3.1.3.5 | - | -
NDP8ex: Nucleoside-diphosphatase (UTP), extracellular | H2O + UTP C9H11N2O15P3 => H+ + Phosphate + UDP C9H11N2O12P2 | extracellular space | 3.1.3.2, 3.6.1.15, 3.6.1.39 | - | -
NDP7ex: Nucleoside-diphosphatase (UDP), extracellular | H2O + UDP C9H11N2O12P2 => H+ + Phosphate + UMP C9H11N2O9P | extracellular space | 3.1.3.2, 3.6.1.5, 3.6.1.6 | - | -
NTD2e: 5'-nucleotidase (UMP), extracellular | H2O + UMP C9H11N2O9P => Phosphate + Uridine | extracellular space | 3.1.3.5 | - | -
NDPK10n: Nucleoside-diphosphate kinase (ATP:dIDP), nuclear | ATP C10H12N5O13P3 + DIDP; 2'-deoxyinosine-5'-diphosphate(3-) => ADP C10H12N5O10P2 + DITP(4-) | nucleus | 2.7.4.6 | - | -
NDPK4m: ATP:dTDP phosphotransferase, mitochondria | ATP C10H12N5O13P3 + DTDP C10H13N2O11P2 => ADP C10H12N5O10P2 + DTTP C10H13N2O14P3 | mitochondrion | 2.7.4.6 | - | -
DTTPDPm: DTTP diphosphatase, mitochondrial | DTTP C10H13N2O14P3 + H2O => DTMP C10H13N2O8P + H+ + Diphosphate | mitochondrion | 3.6.1.19, 3.6.1.9 | - | -
NTD5m: 5'-nucleotidase (dTMP), mitochondrial | DTMP C10H13N2O8P + H2O => Phosphate + Thymidine C10H14N2O5 | mitochondrion | 3.1.3.35, 3.1.3.5, 3.1.3.89 | - | -
NDPK9m: ATP:IDP phosphotransferase, mitochondria | ATP C10H12N5O13P3 + IDP C10H11N4O11P2 => ADP C10H12N5O10P2 + ITP C10H11N4O14P3 | mitochondrion | 2.7.4.6 | - | -
NTD1m: 5'-nucleotidase (dUMP),mitochondrial | DUMP C9H11N2O8P + H2O => Deoxyuridine + Phosphate | mitochondrion | 3.1.3.5, 3.1.3.89 | - | -
NTD4e: 5'-nucleotidase (CMP), extracellular | CMP C9H12N3O8P + H2O => Cytidine + Phosphate | extracellular space | 3.1.3.5, 3.1.3.91 | - | -
NTP3e: Nucleoside-triphosphatase (GTP) | GTP C10H12N5O14P3 + H2O => GDP C10H12N5O11P2 + H+ + Phosphate | extracellular space | 3.6.1.15, 3.6.1.5, 3.6.5.1 | - | -
PDE1g: 3',5'-cyclic-nucleotide phosphodiesterase,Golgi | CAMP C10H11N5O6P + H2O => AMP C10H12N5O7P + H+ | Golgi apparatus | 3.1.4.17, 3.1.4.53 | - | -
PDE4g: 3',5'-cyclic-nucleotide phosphodiesterase, Golgi | 3',5'-Cyclic GMP + H2O => GMP C10H12N5O8P + H+ | Golgi apparatus | 3.1.4.17, 3.1.4.35 | - | -
UMPK2: UMP kinase (CTP) | CTP C9H12N3O14P3 + UMP C9H11N2O9P => CDP C9H12N3O11P2 + UDP C9H11N2O12P2 | cytosol | - | - | -
UMPK3: UMP kinase (UTP) | UMP C9H11N2O9P + UTP C9H11N2O15P3 => 2 UDP C9H11N2O12P2 | cytosol | - | - | -
UMPK4: UMP kinase (GTP) | GTP C10H12N5O14P3 + UMP C9H11N2O9P => GDP C10H12N5O11P2 + UDP C9H11N2O12P2 | cytosol | - | - | -
UMPK5: UMP kinase (dATP) | DATP C10H12N5O12P3 + UMP C9H11N2O9P => DADP C10H12N5O9P2 + UDP C9H11N2O12P2 | cytosol | - | - | -
UMPK6: UMP kinase (dCTP) | DCTP C9H12N3O13P3 + UMP C9H11N2O9P => DCDP C9H12N3O10P2 + UDP C9H11N2O12P2 | cytosol | - | - | -
NDP6: Nucleoside-diphosphatase (dCDP) | DCDP C9H12N3O10P2 + H2O => DCMP C9H12N3O7P + H+ + Phosphate | cytosol | 3.6.1.12, 3.6.1.6 | - | -
CYTK11: Cytidylate kinase (dCMP,dGTP) | DCMP C9H12N3O7P + DGTP C10H12N5O13P3 => DCDP C9H12N3O10P2 + DGDP C10H12N5O10P2 | cytosol | - | - | -
CYTK12: Cytidylate kinase (dCMP,dCTP) | DCMP C9H12N3O7P + DCTP C9H12N3O13P3 => 2 DCDP C9H12N3O10P2 | cytosol | - | - | -
CYTK14: Cytidylate kinase (dCMP,UTP) | DCMP C9H12N3O7P + UTP C9H11N2O15P3 => DCDP C9H12N3O10P2 + UDP C9H11N2O12P2 | cytosol | - | - | -
CYTK2_1: Adenylate kinase | CTP C9H12N3O14P3 + DCMP C9H12N3O7P => CDP C9H12N3O11P2 + DCDP C9H12N3O10P2 | cytosol | - | - | -
CYTK13: Cytidylate kinase (dCMP,dATP) | DATP C10H12N5O12P3 + DCMP C9H12N3O7P => DADP C10H12N5O9P2 + DCDP C9H12N3O10P2 | cytosol | - | - | -
CYTK4: Cytidylate kinase (dCMP)(GTP) | DCMP C9H12N3O7P + GTP C10H12N5O14P3 => DCDP C9H12N3O10P2 + GDP C10H12N5O11P2 | cytosol | - | - | -
UMPK7: UMP kinase (dGTP) | DGTP C10H12N5O13P3 + UMP C9H11N2O9P => DGDP C10H12N5O10P2 + UDP C9H11N2O12P2 | cytosol | - | - | -
UMPKm: UMP kinase (mitochondrial, ATP) | ATP C10H12N5O13P3 + UMP C9H11N2O9P => ADP C10H12N5O10P2 + UDP C9H11N2O12P2 | mitochondrion | 2.7.4.14, 2.7.4.22, 2.7.4.4 | - | -
NDPK2m: ATP:UDP phosphotransferase, mitochondria | ATP C10H12N5O13P3 + UDP C9H11N2O12P2 => ADP C10H12N5O10P2 + UTP C9H11N2O15P3 | mitochondrion | 2.7.4.6 | - | -
URIDK2m: Uridylate kinase (dUMP), mitochondrial | ATP C10H12N5O13P3 + DUMP C9H11N2O8P => ADP C10H12N5O10P2 + DUDP C9H11N2O11P2 | mitochondrion | 2.7.4.13, 2.7.4.4, 2.7.4.9 | - | -
NDPK6m: ATP:dUDP phosphotransferase, mitochondria | ATP C10H12N5O13P3 + DUDP C9H11N2O11P2 => ADP C10H12N5O10P2 + DUTP C9H11N2O14P3 | mitochondrion | 2.7.4.6 | - | -
IDPA: IDP-apyrase | H2O + IDP C10H11N4O11P2 => H+ + IMP C10H11N4O8P + Phosphate | cytosol | 3.6.1.5, 3.6.1.6, 3.6.1.64 | - | -
ADNK1n: Adenosine kinase, nucleus | Adenosine + ATP C10H12N5O13P3 => ADP C10H12N5O10P2 + AMP C10H12N5O7P + H+ | nucleus | 2.7.1.20, 2.7.1.74 | - | -
DADK3: Deoxyadenylate kinase (GTP) | DAMP C10H12N5O6P + GTP C10H12N5O14P3 => DADP C10H12N5O9P2 + GDP C10H12N5O11P2 | cytosol | - | - | -
DCTPDPn: DCTP diphosphatase, nuclear | DCTP C9H12N3O13P3 + H2O => DCMP C9H12N3O7P + H+ + Diphosphate | nucleus | 3.6.1.12, 3.6.1.65, 3.6.1.9 | - | -
DTTPDPn: DTTP diphosphatase, nuclear | DTTP C10H13N2O14P3 + H2O => DTMP C10H13N2O8P + H+ + Diphosphate | nucleus | 3.6.1.19, 3.6.1.9 | - | -
PpGppP: PpGpp phosphohydrolase | GDP C10H12N5O11P2 + Diphosphate => Guanosine 3,5-bis(diphosphate) + H2O | cytosol | - | - | -
SADT: Sulfate adenylyltransferase | ATP C10H12N5O13P3 + H+ + Sulfate => Adenosine 5'-phosphosulfate + Diphosphate | cytosol | 2.7.7.4 | - | -
TRDRm: Thioredoxin reductase  NADPH | H+ + Nicotinamide adenine dinucleotide phosphate - reduced + Oxidized thioredoxin => Nicotinamide adenine dinucleotide phosphate + Reduced thioredoxin | mitochondrion | 1.6.4.5, 1.8.1.9 | - | -
UMPKn: UMP kinase  nuclear | ATP C10H12N5O13P3 + UMP C9H11N2O9P => ADP C10H12N5O10P2 + UDP C9H11N2O12P2 | nucleus | 2.7.4.14, 2.7.4.22, 2.7.4.4 | - | -
ADKd: Adenylate kinase (d form) | DAMP C10H12N5O6P + DATP C10H12N5O12P3 => 2 DADP C10H12N5O9P2 | cytosol | - | - | -
CPK1: Adenylate kinase | CMP C9H12N3O8P + CTP C9H12N3O14P3 => 2 CDP C9H12N3O11P2 | cytosol | - | - | -
ADPGLC: ADPglucose diphosphatase | ADPglucose C16H23N5O15P2 + H2O => AMP C10H12N5O7P + D-Glucose 1-phosphate + 2 H+ | cytosol | 3.6.1.13, 3.6.1.21, 3.6.1.9 | - | -
ADPMAN: ADPmannose diphosphatase | Adenosine-5'-Diphosphate-D-Mannose + H2O => AMP C10H12N5O7P + 2 H+ + D-Mannose 1-phosphate | cytosol | 3.6.1.21 | - | -
ATPH2e: ATP diphosphohydrolase | ADP C10H12N5O10P2 + H2O => AMP C10H12N5O7P + H+ + Phosphate | extracellular space | 3.1.3, 3.1.3.2, 3.6.1.15 | - | -
BPNT2: 3'-Phospho-5'-adenylyl sulfate 3'-phosphohydrolase | H2O + 3'-Phosphoadenylyl sulfate => Adenosine 5'-phosphosulfate + Phosphate | cytosol | 3.1.3.7 | - | -
CYTK10n: Cytidylate kinase (CMP,dGTP),nuclear | CMP C9H12N3O8P + DGTP C10H12N5O13P3 => CDP C9H12N3O11P2 + DGDP C10H12N5O10P2 | nucleus | - | - | -
CYTK3: Cytidylate kinase (CMP)(GTP) | CMP C9H12N3O8P + GTP C10H12N5O14P3 => CDP C9H12N3O11P2 + GDP C10H12N5O11P2 | cytosol | - | - | -
CYTK7: Cytidylate kinase (CMP,UTP) | CMP C9H12N3O8P + UTP C9H11N2O15P3 => CDP C9H12N3O11P2 + UDP C9H11N2O12P2 | cytosol | - | - | -
CYTK8: Cytidylate kinase (CMP,dATP) | CMP C9H12N3O8P + DATP C10H12N5O12P3 => CDP C9H12N3O11P2 + DADP C10H12N5O9P2 | cytosol | - | - | -
CYTK8n: Cytidylate kinase (CMP,dATP),nuclear | CMP C9H12N3O8P + DATP C10H12N5O12P3 => CDP C9H12N3O11P2 + DADP C10H12N5O9P2 | nucleus | - | - | -
CYTK9: Cytidylate kinase (CMP,dCTP) | CMP C9H12N3O8P + DCTP C9H12N3O13P3 => CDP C9H12N3O11P2 + DCDP C9H12N3O10P2 | cytosol | - | - | -
CYTK9n: Cytidylate kinase (CMP,dCTP),nuclear | CMP C9H12N3O8P + DCTP C9H12N3O13P3 => CDP C9H12N3O11P2 + DCDP C9H12N3O10P2 | nucleus | - | - | -
DADAe: Deoxyadenosine deaminase, extracellular | Deoxyadenosine + H2O + H+ => Deoxyinosine + Ammonium | extracellular space | 3.5.4.4 | - | -
DCK2n: Deoxycytidine kinase, nuclear (UTP) | Deoxycytidine + UTP C9H11N2O15P3 => DCMP C9H12N3O7P + H+ + UDP C9H11N2O12P2 | nucleus | 2.7.1.74 | - | -
DCYTDn: Deoxycytidine deaminase, nuclear | Deoxycytidine + H2O + H+ => Deoxyuridine + Ammonium | nucleus | 3.5.4.5 | - | -
DGNSKm: Deoxyguanosine kinase | ATP C10H12N5O13P3 + Deoxyguanosine => ADP C10H12N5O10P2 + DGMP C10H12N5O7P + H+ | mitochondrion | 2.7.1.113, 2.7.1.145, 2.7.1.74 | - | -
DGK2m: Deoxyguanylate kinase (dGMP:dATP) (mitochondrial) | DATP C10H12N5O12P3 + DGMP C10H12N5O7P => DADP C10H12N5O9P2 + DGDP C10H12N5O10P2 | mitochondrion | - | - | -
NDPK8m: Nucleoside-diphosphate kinase, mitochondria | ATP C10H12N5O13P3 + DADP C10H12N5O9P2 => ADP C10H12N5O10P2 + DATP C10H12N5O12P3 | mitochondrion | 2.7.4.6 | - | -
DATPDPm: DATP diphosphatase, mitochondrial | DATP C10H12N5O12P3 + H2O => DAMP C10H12N5O6P + H+ + Diphosphate | mitochondrion | 3.6.1.19, 3.6.1.9 | - | -
NDPK5m: Nucleoside-diphosphate kinase (ATP:dGDP), mitochondrial | ATP C10H12N5O13P3 + DGDP C10H12N5O10P2 => ADP C10H12N5O10P2 + DGTP C10H12N5O13P3 | mitochondrion | 2.7.4.6 | - | -
GSNKm: Guanosine kinase (mitochondrial) | ATP C10H12N5O13P3 + Guanosine => ADP C10H12N5O10P2 + GMP C10H12N5O8P + H+ | mitochondrion | 2.7.1.73 | - | -
GK1m: Guanylate kinase (GMP:ATP), mitochondrial | ATP C10H12N5O13P3 + GMP C10H12N5O8P => ADP C10H12N5O10P2 + GDP C10H12N5O11P2 | mitochondrion | 2.7.4.8 | - | -
NDP7er: Nucleoside-diphosphatase (UDP), endoplasmic reticulum | H2O + UDP C9H11N2O12P2 => H+ + Phosphate + UMP C9H11N2O9P | endoplasmic reticulum | 3.1.3.2, 3.6.1.5, 3.6.1.6 | - | -
NDP7g: Nucleoside-diphosphatase (UDP), Golgi apparatus | H2O + UDP C9H11N2O12P2 => H+ + Phosphate + UMP C9H11N2O9P | Golgi apparatus | 3.1.3.2, 3.6.1.5, 3.6.1.6 | - | -
NDP8: Nucleoside-diphosphatase (dUDP) | DUDP C9H11N2O11P2 + H2O => DUMP C9H11N2O8P + H+ + Phosphate | cytosol | 3.6.1.23 | - | -
NDPK10m: Nucleoside-diphosphate kinase (ATP:dIDP), mitochondrial | ATP C10H12N5O13P3 + DIDP; 2'-deoxyinosine-5'-diphosphate(3-) => ADP C10H12N5O10P2 + DITP(4-) | mitochondrion | 2.7.4.6 | - | -
NDPK1m: Nucleoside-diphosphate kinase (ATP:GDP), mitochondrial | ATP C10H12N5O13P3 + GDP C10H12N5O11P2 => ADP C10H12N5O10P2 + GTP C10H12N5O14P3 | mitochondrion | 2.7.4.6 | - | -
NTD2m: 5'-nucleotidase (UMP), mitochondrial | H2O + UMP C9H11N2O9P => Phosphate + Uridine | mitochondrion | 3.1.3.5 | - | -
NTD7e: 5'-nucleotidase (AMP), extracellular | AMP C10H12N5O7P + H2O => Adenosine + Phosphate | extracellular space | 3.1.3.5 | - | -
ADAe: Adenosine deaminase, extracellular | Adenosine + H2O + H+ => Inosine + Ammonium | extracellular space | 3.5.4.4 | - | -
UMPK2n: UMP kinase (CTP),nuclear | CTP C9H12N3O14P3 + UMP C9H11N2O9P => CDP C9H12N3O11P2 + UDP C9H11N2O12P2 | nucleus | - | - | -
UMPK3n: UMP kinase (UTP),nuclear | UMP C9H11N2O9P + UTP C9H11N2O15P3 => 2 UDP C9H11N2O12P2 | nucleus | - | - | -
UMPK4n: UMP kinase (GTP),nuclear | GTP C10H12N5O14P3 + UMP C9H11N2O9P => GDP C10H12N5O11P2 + UDP C9H11N2O12P2 | nucleus | - | - | -
UMPK5n: UMP kinase (dATP),nuclear | DATP C10H12N5O12P3 + UMP C9H11N2O9P => DADP C10H12N5O9P2 + UDP C9H11N2O12P2 | nucleus | - | - | -
UMPK6n: UMP kinase (dCTP),nuclear | DCTP C9H12N3O13P3 + UMP C9H11N2O9P => DCDP C9H12N3O10P2 + UDP C9H11N2O12P2 | nucleus | - | - | -
UMPK7n: UMP kinase (dGTP),nuclear | DGTP C10H12N5O13P3 + UMP C9H11N2O9P => DGDP C10H12N5O10P2 + UDP C9H11N2O12P2 | nucleus | - | - | -
GCPNn: Guanosine 3',5'-cyclic phosphate 5'-nucleotidohydrolase, nucleus | 3',5'-Cyclic GMP + H2O => GMP C10H12N5O8P + H+ | nucleus | 3.1.4.17, 3.1.4.35 | - | -
DATPDPn: DATP diphosphatase, nuclear | DATP C10H12N5O12P3 + H2O => DAMP C10H12N5O6P + H+ + Diphosphate | nucleus | 3.6.1.19, 3.6.1.9 | - | -
DIDP: Inosine diphosphate phosphatase | DIDP; 2'-deoxyinosine-5'-diphosphate(3-) + H2O => DIMP C10H12N4O7P + H+ + Phosphate | cytosol | 3.6.1.64 | - | -
DNTP: Dinucleosidetriphosphatase | P1,P3-Bis(5'-adenosyl) triphosphate + H2O => ADP C10H12N5O10P2 + AMP C10H12N5O7P + 2 H+ | cytosol | 3.6.1.29 | - | -